The Consensus Genome-Scale Metabolic Model of Yeast (kaistsystemsbiology/MEResource): Terpenoid backbone biosynthesis
Organism: Saccharomyces cerevisiae S288C
3 reactions and 3 genes.
The model file names no subsystems; reactions are grouped by the subsystem or pathway that their identifiers have in BiGG, VMH, KEGG or MetaCyc, so a group may be only a fragment of its pathway.

reaction | equation | compartment | EC | gene rule | PMID
cis-prenyltransferase step 01 | farnesyl diphosphate + isopentenyl diphosphate -> diphosphate + geranylgeranyl diphosphate | lipid particle | 2.5.1.87 | RER2 [YBR002C] or SRT1 [YMR101C] | 12702274
geranylgeranyltranstransferase | geranylgeranyl diphosphate + isopentenyl diphosphate -> diphosphate + pentaprenyl diphosphate | cytoplasm | - | - | 15792955
S-Adenosyl-L-methionine:protein-C-terminal-S-farnesyl-L-cysteine O-methyltransferase | S-adenosyl-L-methionine + Protein C-terminal S-farnesyl-L-cysteine <-> S-adenosyl-L-homocysteine + Protein C-terminal S-farnesyl-L-cysteine methyl ester | cytoplasm | 2.1.1.100 | STE14 [YDR410C] | -